Cardiolipin Biosynthesis CL(16:0/18:1(9Z)/22:5(4Z,7Z,10Z,13Z,16Z)/18:1(11Z)) (SMP0092718, PW093739)

Organism: Rattus norvegicus
Category: Metabolic

Summary
Cardiolipin (CL) is an important component of the inner mitochondrial membrane where it constitutes about 20% of the total lipid composition. It is essential for the optimal function of numerous enzymes that are involved in mitochondrial energy metabolism (Wikipedia). Cardiolipin biosynthesis occurs mainly in the mitochondria, but there also exists an alternative synthesis route for CDP-diacylglycerol that takes place in the endoplasmic reticulum. This second route may supplement this pathway. All membrane-localized enzymes are coloured dark green in the image. First, dihydroxyacetone phosphate (or glycerone phosphate) from glycolysis is used by the cytosolic enzyme glycerol-3-phosphate dehydrogenase [NAD(+)] to synthesize sn-glycerol 3-phosphate. Second, the mitochondrial outer membrane enzyme glycerol-3-phosphate acyltransferase esterifies an acyl-group to the sn-1 position of sn-glycerol 3-phosphate to form 1-acyl-sn-glycerol 3-phosphate (lysophosphatidic acid or LPA). Third, the enzyme 1-acyl-sn-glycerol-3-phosphate acyltransferase converts LPA into phosphatidic acid (PA or 1,2-diacyl-sn-glycerol 3-phosphate) by esterifying an acyl-group to the sn-2 position of the glycerol backbone. PA is then transferred to the inner mitochondrial membrane to continue cardiolipin synthesis. Fourth, magnesium-dependent phosphatidate cytidylyltransferase catalyzes the conversion of PA into CDP-diacylglycerol. Fifth, CDP-diacylglycerol--glycerol-3-phosphate 3-phosphatidyltransferase synthesizes phosphatidylglycerophosphate (PGP). Sixth, phosphatidylglycerophosphatase and protein-tyrosine phosphatase dephosphorylates PGP to form phosphatidylglycerol (PG). Last, cardiolipin synthase catalyzes the synthesis of cardiolipin by transferring a phosphatidyl group from a second CDP-diacylglycerol to PG. It requires a divalent metal cation cofactor.

Proteins
Phosphatidate cytidylyltransferase (Cds2, G3V8W2); Phosphatidylglycerophosphatase and protein-tyrosine phosphatase 1 (Ptpmt1, G3V7B6); CDP-diacylglycerol--glycerol-3-phosphate 3-phosphatidyltransferase (Pgs1, D4A5W8); Cardiolipin synthase (CMP-forming) (Crls1, Q5U2V5); Glycerol-3-phosphate dehydrogenase [NAD(+)] (Gpd1l, D3ZAP9); Glycerol-3-phosphate acyltransferase 2, mitochondrial (Gpat2, D3ZI76); 1-acylglycerol-3-phosphate O-acyltransferase 1

Metabolites
CDP-DG(16:0/18:1(9Z)); CDP-DG(22:5(4Z,7Z,10Z,13Z,16Z)/18:1(11Z)); CL(16:0/18:1(9Z)/22:5(4Z,7Z,10Z,13Z,16Z)/18:1(11Z)); Coenzyme A; Cytidine monophosphate; Cytidine triphosphate; Dihydroxyacetone phosphate; Glycerol 3-phosphate; Hydrogen Ion; LPA(16:0/0:0); NAD; NADH; Oleoyl-CoA; PA(16:0/18:1(9Z)); PG(16:0/18:1(9Z)); PGP(16:0/18:1(9Z)); Palmityl-CoA; Phosphate; Pyrophosphate; Water

Reactions and transport
1. NADH + Dihydroxyacetone phosphate + Hydrogen Ion => NAD + Glycerol 3-phosphate; catalyst: Glycerol-3-phosphate dehydrogenase [NAD(+)], cytoplasmic (Gpd1l)
2. Palmityl-CoA + Glycerol 3-phosphate => Coenzyme A + LPA(16:0/0:0); catalyst: Glycerol-3-phosphate acyltransferase 2, mitochondrial (Gpat2)
3. Oleoyl-CoA + LPA(16:0/0:0) => Coenzyme A + PA(16:0/18:1(9Z)); catalyst: 1-acylglycerol-3-phosphate O-acyltransferase 1
4. Transport: PA(16:0/18:1(9Z)) [Mitochondrial Outer Membrane] => PA(16:0/18:1(9Z)) [Mitochondrial Inner Membrane]
5. PA(16:0/18:1(9Z)) + Cytidine triphosphate => CDP-DG(16:0/18:1(9Z)) + Pyrophosphate; catalyst: Phosphatidate cytidylyltransferase (Cds2); EC 2.7.7.41
6. CDP-DG(16:0/18:1(9Z)) + Glycerol 3-phosphate => Cytidine monophosphate + PGP(16:0/18:1(9Z)); catalyst: CDP-diacylglycerol--glycerol-3-phosphate 3-phosphatidyltransferase (Pgs1); EC 2.7.8.5
7. Water + PGP(16:0/18:1(9Z)) => PG(16:0/18:1(9Z)) + Phosphate; catalyst: Phosphatidylglycerophosphatase and protein-tyrosine phosphatase 1 (Ptpmt1)
8. CDP-DG(22:5(4Z,7Z,10Z,13Z,16Z)/18:1(11Z)) + PG(16:0/18:1(9Z)) => Cytidine monophosphate + CL(16:0/18:1(9Z)/22:5(4Z,7Z,10Z,13Z,16Z)/18:1(11Z)); catalyst: Cardiolipin synthase (CMP-forming) (Crls1)

Linked pathways
Glycolysis via Dihydroxyacetone phosphate